Nitrogen metabolism in an organism or community that the file does not name
Subsystem of SRR9274813.asm1 (Gibbons-Lab/2021_microbiome_course_data), a genome-scale metabolic model of an organism or community that the file does not name. It holds 6 reactions and 5 genes.
The model file names no subsystems; reactions are grouped by the subsystem or pathway that their identifiers have in BiGG, VMH, KEGG or MetaCyc, so a group may be only a fragment of its pathway.

reaction | equation | compartment | EC | gene rule | PMID
ALLTN: Allantoinase | Allantoin + H2O → Allantoate + H+ | cytosol | 3.5.2.5 | k141_0_11 or k141_21_50 | -
H2CO3D: Carboxylic acid dissociation | CO2 + H2O ⇌ Carbonic acid | cytosol | - | k141_41_31 | -
NTRIR3pp: Nitrite Reductase (Ubiquinole-8, periplasm) | 2 H+ [periplasm] + Nitrite [periplasm] + 3 Ubiquinol-8 [cytosol] → 2 H2O [periplasm] + Ammonium [periplasm] + 3 Ubiquinone-8 [cytosol] | several | - | - | -
UGLYCH: Ureidoglycolate hydrolase | H2O + 2 H+ + (-)-Ureidoglycolate → CO2 + Glyoxylate + 2 Ammonium | cytosol | 3.5.1.116, 3.5.3.19 | - | -
GDH1: Glutamate dehydrogenase (NAD) | L-Glutamate + H2O + NAD+ ⇌ 2-Oxoglutarate + 2 H+ + NADH + Ammonia | cytosol | 1.4.1.2, 1.4.1.3, 1.4.1.4 | k141_41_27 | -
GLMS_syn: L-glutamate ferredoxin oxidoreductase | 2-Oxoglutarate + 2 Reduced ferredoxin + L-Glutamine + 2 H+ → 2 Oxidized ferredoxin + 2 L-Glutamate | cytosol | 1.4.7.1 | k141_21_63 | -